1091045.3 (emmamglass/PATHGENN): Glucosinolate biosynthesis
Organism: Cutibacterium acnes subsp. defendens ATCC 11828
6 reactions and 2 genes.
The model file names no subsystems; reactions are grouped by the subsystem or pathway that their identifiers have in BiGG, VMH, KEGG or MetaCyc, so a group may be only a fragment of its pathway.
Gene identifiers with a prefix, such as pac:PPA1363, appear to be sequence matches in KEGG and can belong to other species.

1. 2-(2'-methylthio)ethylmalate hydroxymutase (rxn13975_c), EC 5.4.4.-
   2-(2'-Methylthio)ethylmalate ⇌ 3-(2'-Methylthio)ethylmalate  (cytosol)
   Genes: pac:PPA1363 or pac:PPA1362

2. 2-(3'-methylthio)heptylmalate hydroxymutase (rxn14156_c), EC 5.4.4.-
   2-(7'-Methylthio)heptylmalate ⇌ 3-(7'-Methylthio)heptylmalate  (cytosol)
   Genes: pac:PPA1363 or pac:PPA1362

3. 2-(3'-methylthio)butylmalate hydroxymutase (rxn14059_c), EC 5.4.4.-
   2-(4'-Methylthio)butylmalate ⇌ 3-(4'-Methylthio)butylmalate  (cytosol)
   Genes: pac:PPA1363 or pac:PPA1362

4. 2-(3'-methylthio)pentylmalate hydroxymutase (rxn14278_c), EC 5.4.4.-
   2-(5'-Methylthio)pentylmalate ⇌ 3-(5'-Methylthio)pentylmalate  (cytosol)
   Genes: pac:PPA1363 or pac:PPA1362

5. 2-(3'-methylthio)hexylmalate hydroxymutase (rxn13995_c), EC 5.4.4.-
   2-(6'-Methylthio)hexylmalate ⇌ 3-(6'-Methylthio)hexylmalate  (cytosol)
   Genes: pac:PPA1363 or pac:PPA1362

6. 2-(3'-methylthio)propylmalate hydroxymutase (rxn14248_c), EC 5.4.4.-
   2-(3'-Methylthio)propylmalate ⇌ 3-(3'-Methylthio)propylmalate  (cytosol)
   Genes: pac:PPA1363 or pac:PPA1362